Glyoxylate Metabolism in an organism or community that the file does not name
Subsystem of CP038001 (sDiegoMart/coralme), a genome-scale metabolic model of an organism or community that the file does not name. It holds 4 reactions and 4 genes.
The model file names no subsystems; reactions are grouped by the subsystem or pathway that their identifiers have in BiGG, VMH, KEGG or MetaCyc, so a group may be only a fragment of its pathway.

reaction | equation | compartment | EC | gene rule | PMID
Glycerate kinase | ATP + (R)-Glycerate -> ADP + H+ + 3-Phospho-D-glycerate | cytosol | 2.7.1.31 | G_PA14_50760 [DCC84_16715] | -
Glycolate dehydrogenase (NAD) | H+ + Nicotinamide adenine dinucleotide - reduced + Glyoxylate -> Nicotinamide adenine dinucleotide + Glycolate | cytosol | 1.1.1.26, 1.1.1.29, 1.1.1.79 | G_PA14_61210 [DCC84_28620] | -
Glycolate dehydrogenase (NADP) | H+ + Nicotinamide adenine dinucleotide phosphate - reduced + Glyoxylate -> Nicotinamide adenine dinucleotide phosphate + Glycolate | cytosol | 1.1.1.79, 1.1.1.81 | G_PA14_45030 [DCC84_24505] | -
Glyoxalate carboligase | H+ + 2 Glyoxylate -> CO2 + 2-Hydroxy-3-oxopropanoate | cytosol | 4.1.1.47 | G_PA14_45000 [DCC84_24485] | -

Genes: G_PA14_50760, G_PA14_61210, G_PA14_45030, G_PA14_45000